431947.7 (emmamglass/ProbioticsAndWomensHealth): Cysteine and methionine metabolism
Organism: Porphyromonas gingivalis ATCC 33277
16 reactions and 18 genes.
The model file names no subsystems; reactions are grouped by the subsystem or pathway that their identifiers have in BiGG, VMH, KEGG or MetaCyc, so a group may be only a fragment of its pathway.
The model names genes by KEGG entries, such as pgn:PGN_1475. These are probably homologs, not this organism's own genes.

1. 5'-methylthioadenosine nucleosidase, EC 3.2.2.16, 3.2.2.9
   5-Methylthioadenosine + H2O ⇌ 5-Methylthio-D-ribose + Adenine  (cytosol)
   Genes: pgn:PGN_1475

2. S-Adenosyl-L-homocysteine homocysteinylribohydrolase, EC 3.2.2.9
   H2O + S-Adenosyl-homocysteine ⇌ S-Ribosylhomocysteine + Adenine  (cytosol)
   Genes: pgn:PGN_1475

3. S-(5-deoxy-D-ribos-5-yl)-L-homocysteine homocysteine-lyase[(4S)-4,5-dihydroxypentan-2,3-dione-forming], EC 4.4.1.21
   S-Ribosylhomocysteine → N-(3-Oxododecanoyl)homoserine lactone + Homocysteine  (cytosol)
   Genes: pgt:PGTDC60_1614

4. 5-Methyltetrahydrofolate:L-homocysteine S-methyltransferase, EC 2.1.1.13
   5-Methyltetrahydrofolate + Homocysteine ⇌ L-Methionine + Tetrahydrofolate  (cytosol)
   Genes: daa:AKL17_2636 or buy:D8S85_03065

5. 2-keto-4-methylthiobutyrate transamination, EC 2.6.1.5, 2.6.1.57
   4-methylthio 2-oxobutyrate + L-Glutamate ⇌ L-Methionine + 2-Oxoglutarate  (cytosol)
   Genes: mdv:C5Q96_00430

6. L-Cysteate:2-oxoglutarate aminotransferase, EC 2.6.1.1
   L-Cysteate + 2-Oxoglutarate ⇌ 3-Sulfopyruvate + L-Glutamate  (cytosol)
   Genes: metz:METMT2_0222

7. 3-Sulfino-L-Alanine:2-Oxoglutarate Aminotransferase, EC 2.6.1.1
   3-Sulfinoalanine + 2-Oxoglutarate ⇌ 3-Sulfinopyruvate + L-Glutamate  (cytosol)
   Genes: metz:METMT2_0222

8. CGT, EC 2.6.1.1, 2.6.1.3
   Mercaptopyruvate + L-Glutamate ⇌ 2-Oxoglutarate + L-Cysteine  (cytosol)
   Genes: metz:METMT2_0222

9. L-Cysteine Hydrogen-Sulfide-Lyase (Deaminating; Pyruvate-Forming), EC 4.1.99.1, 4.4.1.1, 4.4.1.28
   H2O + L-Cysteine → H2S + NH3 + Pyruvate + H+  (cytosol)
   Genes: mig:Metig_0767

10. Cysteine Synthase, EC 2.5.1.47, 2.5.1.65
   H2S + O-Acetyl-L-serine → Acetate + L-Cysteine  (cytosol)
   Genes: pfla:Pflav_073950

11. (R)-2-hydroxyacid:NAD+ oxidoreductase, EC 1.1.1.272, 1.1.1.337
   NAD + (2R)-3-Sulfolactate ⇌ NADH + H+ + 3-Sulfopyruvate  (cytosol)
   Genes: pgn:PGN_1880

12. L-Methionine methanethiol-lyase (deaminating), EC 4.4.1.11
   H2O + L-Methionine → 2-Oxobutyrate + MTTL + NH3  (cytosol)
   Genes: cbi:CLJ_B0032 or pgn:PGN_1618

13. Methionine Adenosyltransferase, EC 2.5.1.6
   H2O + ATP + L-Methionine → Phosphate + PPi + S-Adenosyl-L-methionine + H+  (cytosol)
   Genes: pgn:PGN_1827

14. DNA (cytosine-5-)-methyltransferase, EC 2.1.1.37
   DNA cytosine + S-Adenosyl-L-methionine ⇌ DNA 5-methylcytosine + S-Adenosyl-homocysteine + H+  (cytosol)
   Genes: ank:AnaeK_3948 or mbh:MMB_0688 or chm:B842_05150 or echg:FY206_05140

15. ATP:S5-methyl-5-thio-D-ribose 1-phosphotransferase, EC 2.7.1.100
   ATP + 5-Methylthio-D-ribose → methylthioribose-1-phosphate + ADP + H+  (cytosol)
   Genes: cst:CLOST_0387

16. L-Serine hydro-lyase (deaminating), EC 4.3.1.17
   L-Serine ⇌ Dehydroalanine + H2O  (cytosol)
   Genes: pgn:PGN_2031

Genes: mig:Metig_0767, mdv:C5Q96_00430, cbi:CLJ_B0032, pgn:PGN_1618, pgn:PGN_1475, pgt:PGTDC60_1614, cst:CLOST_0387, metz:METMT2_0222, daa:AKL17_2636, buy:D8S85_03065, ank:AnaeK_3948, mbh:MMB_0688, chm:B842_05150, echg:FY206_05140, pgn:PGN_1827, pfla:Pflav_073950, pgn:PGN_2031, pgn:PGN_1880